Pentose phosphate pathway in Lactobacillus paracasei CRF28
Subsystem of AGORA2 Lactobacillus paracasei CRF28, a genome-scale metabolic model of Lactobacillus paracasei CRF28, version 2.01. It holds 24 reactions and 50 genes.
Reactions are grouped by the subsystem they have in other AGORA2 strains.

reaction | equation | compartment | EC | gene rule | PMID
DRBK: Deoxyribokinase | ATP + 2-deoxy-D-ribose -> 2-deoxy-D-ribose 5-phosphate(2-) + ADP + H+ | cytoplasm | 2.7.1.15 | WP_003583138.1 or LCACRF28_RS12340 | -
DRPAr: 2-Deoxy-D-ribose-5-phosphate acetaldehyde-lyase | 2-deoxy-D-ribose 5-phosphate(2-) <-> Acetaldehyde + Glyceraldehyde 3-phosphate | cytoplasm | 4.1.2.4 | LCACRF28_RS09600 or LCACRF28_RS12620 or WP_003563340.1 | -
EDA_R: 2-dehydro-3-deoxy-D-gluconate-6-phosphate | 2-Dehydro-3-deoxy-D-gluconate 6-phosphate <-> Glyceraldehyde 3-phosphate + Pyruvate | cytoplasm | 4.1.2.14 | 1051654.3.2857_1.peg or 1051654.3.8_1.peg | -
TALA: Transaldolase | Glyceraldehyde 3-phosphate + Sedoheptulose 7-phosphate <-> D-Erythrose 4-phosphate + D-Fructose 6-phosphate | cytoplasm | 2.2.1.2 | WP_003568020.1 or LCACRF28_RS01280 or WP_003570709.1 | -
FBA3: Sedoheptulose 1,7-bisphosphate D-glyceraldehyde-3-phosphate-lyase | Sedoheptulose 1,7-bisphosphate <-> Dihydroxyacetone phosphate + D-Erythrose 4-phosphate | cytoplasm | 4.1.2.13 | LCACRF28_RS12280 or LCACRF28_RS01415 or LCACRF28_RS11525 or LCACRF28_RS11915 or LCACRF28_RS06050 or LCACRF28_RS01035 | -
r0570: 2-Deoxy-D-Ribose 1-Phosphate 1, 5-Phosphomutase Ec:5.4.2.7 | 2-Deoxy-D-ribose 1-phosphate <-> 2-deoxy-D-ribose 5-phosphate(2-) | cytoplasm | 5.4.2.7 | WP_003577427.1 or LCACRF28_RS12615 | -
G6PBDH: beta-D-Glucose-6-phosphateNADP+ 1-oxoreductase | beta-D-glucose 6-phosphate + NADP+ <-> 6-phospho-D-glucono-1,5-lactone + H+ + NADPH | cytoplasm | 1.1.1.49 | 1051654.3.667_46.peg | -
PGL: 6-Phosphogluconolactonase | 6-phospho-D-glucono-1,5-lactone + H2O -> 6-Phospho-D-gluconate + H+ | cytoplasm | 3.1.1.31 | 1051654.3.777_32.peg | -
GND: Phosphogluconate Dehydrogenase | 6-Phospho-D-gluconate + NADP+ -> CO2 + NADPH + D-ribulose 5-phosphate(2-) | cytoplasm | 1.1.1.351, 1.1.1.44 | 1051654.3.1633_18.peg or 1051654.3.1716_18.peg | -
RPE: Ribulose 5-Phosphate 3-Epimerase | D-ribulose 5-phosphate(2-) <-> D-xylulose 5-phosphate(2-) | cytoplasm | 5.1.3.1 | WP_003576744.1 or LCACRF28_RS06700 or WP_003564711.1 or LCACRF28_RS01165 | -
XU5PG3PL: D-Xylulose 5-phosphate D-glyceraldehyde-3-phosphate-lyase | phosphate + D-xylulose 5-phosphate(2-) -> Acetyl phosphate + Glyceraldehyde 3-phosphate + H2O | cytoplasm | 4.1.2.22 | LCACRF28_RS01135 or LCACRF28_RS12685 or WP_003585875.1 or WP_003562849.1 | -
RPI: Ribose-5-Phosphate Isomerase | alpha-D-Ribose 5-phosphate <-> D-ribulose 5-phosphate(2-) | cytoplasm | 5.3.1.6 | 1051654.3.2446_39.peg or 1051654.3.2817_39.peg or 1051654.3.2893_39.peg | -
GND2: phosphogluconate dehydrogenase, NAD-dependent | 6-Phospho-D-gluconate + NAD+ -> CO2 + NADH + D-ribulose 5-phosphate(2-) | cytoplasm | - | LCACRF28_RS06410 or LCACRF28_RS06065 | -
G6PDH2: glucose 6-phosphate dehydrogenase | D-Glucose 6-phosphate + NADP+ -> 6-phospho-D-glucono-1,5-lactone + H+ + NADPH | cytoplasm | - | 1051654.3.667_46.peg | -
GNK: gluconokinase | ATP + D-gluconate -> 6-Phospho-D-gluconate + ADP + H+ | cytoplasm | 2.7.1.12 | LCACRF28_RS06070 or LCACRF28_RS06070 | -
GNOX: beta-D-Glucose:NAD+ 1-oxoreductase | beta D-glucose + NAD+ <-> Gluconolactone + H+ + NADH | cytoplasm | 1.1.1.47 | 1051654.3.2341_16.peg | -
GNOXy: beta-D-Glucose:NADP+ 1-oxoreductase | beta D-glucose + NADP+ <-> Gluconolactone + H+ + NADPH | cytoplasm | 1.1.1.47 | 1051654.3.2341_16.peg | -
HMR_9800: ATP:Sedoheptulose 1-Phosphotransferase | Sedoheptulose + ATP <-> Sedoheptulose 1-phosphate + ADP + H+ | cytoplasm | 2.7.1.3 | LCACRF28_RS04510 | -
PFK_3: ATPSedoheptulose 7-phosphate 1-phosphotransferase | ATP + Sedoheptulose 7-phosphate -> ADP + H+ + Sedoheptulose 1,7-bisphosphate | cytoplasm | 2.7.1.11 | LCACRF28_RS07905 or LCACRF28_RS08600 | -
PPM: Phosphopentomutase | alpha-D-Ribose 1-phosphate <-> alpha-D-Ribose 5-phosphate | cytoplasm | 5.4.2.-, 5.4.2.2, 5.4.2.7 | LCACRF28_RS12615 or WP_003577427.1 or WP_003564296.1 or LCACRF28_RS09670 | -
PRPPS: Phosphoribosylpyrophosphate Synthetase | ATP + alpha-D-Ribose 5-phosphate <-> AMP + H+ + 5-Phospho-alpha-D-ribose 1-diphosphate | cytoplasm | 2.7.6.1 | WP_003567718.1 or LCACRF28_RS00360 or LCACRF28_RS01990 or WP_003568380.1 | -
RBK: Ribokinase | ATP + D-ribose -> ADP + H+ + alpha-D-Ribose 5-phosphate | cytoplasm | 2.7.1.15 | LCACRF28_RS12340 or WP_003583138.1 | -
RBK_D: D-Ribulokinase | ATP + D-ribulose -> ADP + H+ + D-ribulose 5-phosphate(2-) | cytoplasm | 2.7.1.47 | LCACRF28_RS12395 or WP_003583122.1 | -
XYLK: Xylulokinase | ATP + D-xylulose -> ADP + H+ + D-xylulose 5-phosphate(2-) | cytoplasm | 2.7.1.17 | WP_003576775.1 or LCACRF28_RS01095 | -

Genes: WP_003583138.1, LCACRF28_RS12340, LCACRF28_RS09600, LCACRF28_RS12620, WP_003563340.1, 1051654.3.2857_1.peg, 1051654.3.8_1.peg, LCACRF28_RS12280, LCACRF28_RS01415, LCACRF28_RS11525, LCACRF28_RS11915, LCACRF28_RS06050, LCACRF28_RS01035, 1051654.3.667_46.peg, 1051654.3.1633_18.peg, 1051654.3.1716_18.peg, LCACRF28_RS06410, LCACRF28_RS06065, LCACRF28_RS06070, 1051654.3.2341_16.peg, LCACRF28_RS04510, LCACRF28_RS07905, LCACRF28_RS08600, 1051654.3.777_32.peg, LCACRF28_RS12615, WP_003577427.1, WP_003564296.1, LCACRF28_RS09670, WP_003567718.1, LCACRF28_RS00360, LCACRF28_RS01990, WP_003568380.1, LCACRF28_RS12395, WP_003583122.1, WP_003576744.1, LCACRF28_RS06700, WP_003564711.1, LCACRF28_RS01165, 1051654.3.2446_39.peg, 1051654.3.2817_39.peg, 1051654.3.2893_39.peg, WP_003568020.1, LCACRF28_RS01280, WP_003570709.1, LCACRF28_RS01135, LCACRF28_RS12685, WP_003585875.1, WP_003562849.1, WP_003576775.1, LCACRF28_RS01095